# Biosynthesis of cofactors - Listeria monocytogenes WSLC1042 (serotype 4b)
KEGG pathway lmox01240
Organism: Listeria monocytogenes WSLC1042 (serotype 4b) (Prokaryotes > Bacteria > Bacilli > Listeria)
The steps and any description are KEGG's general ones. This genome's genes are matched to them by orthology.
Class: Pathway map

## Cobalamin biosynthesis, anaerobic, uroporphyrinogen III => sirohydrochlorin => cobyrinate a,c-diamide (module M00924, complete in this genome)
1) Uroporphyrinogen III => Precorrin 2. 2 S-Adenosyl-L-methionine + Uroporphyrinogen III <=> 2 S-Adenosyl-L-homocysteine + Precorrin 2 (R03194, EC 2.1.1.107). Catalysed by uroporphyrinogen III methyltransferase / synthase: AX24_03385.
2) Precorrin 2 => Sirohydrochlorin. Precorrin 2 + NAD+ <=> Sirohydrochlorin + NADH + H+ (R03947, EC 1.3.1.76). Catalysed by precorrin-2 dehydrogenase: AX24_03070.
3) Sirohydrochlorin => Cobalt-sirohydrochlorin. Sirohydrochlorin + Cobalt ion <=> Cobalt-sirohydrochlorin + 2 H+ (R05807, EC 4.99.1.3). Catalysed by sirohydrochlorin cobaltochelatase: AX24_03390.
4) Cobalt-sirohydrochlorin => Cobalt-factor III. Cobalt-sirohydrochlorin + S-Adenosyl-L-methionine <=> Cobalt-factor III + S-Adenosyl-L-homocysteine (R05808, EC 2.1.1.151). Catalysed by precorrin-2/cobalt-factor-2 C20-methyltransferase: AX24_03395.
5) Cobalt-factor III => Cobalt-precorrin 4. S-Adenosyl-L-methionine + Cobalt-factor III + Reduced acceptor <=> S-Adenosyl-L-homocysteine + Cobalt-precorrin 4 + Acceptor (R11580, EC 2.1.1.272). Catalysed by precorrin-3B C17-methyltransferase / cobalt-factor III methyltransferase: cbiH (AX24_03375).
6) Cobalt-precorrin 4 => Cobalt-precorrin 5A. Cobalt-precorrin 4 + S-Adenosyl-L-methionine <=> Cobalt-precorrin 5A + S-Adenosyl-L-homocysteine (R05810, EC 2.1.1.271). Catalysed by precorrin-4/cobalt-precorrin-4 C11-methyltransferase: cbiF (AX24_03365).
7) Cobalt-precorrin 5A => Cobalt-precorrin 5B. Cobalt-precorrin 5A + H2O <=> Cobalt-precorrin 5B + Acetaldehyde (R07772, EC 3.7.1.12). Catalysed by cobalt-precorrin 5A hydrolase: AX24_03370.
8) Cobalt-precorrin 5B => Cobalt-precorrin 6. Cobalt-precorrin 5B + S-Adenosyl-L-methionine <=> Cobalt-precorrin 6 + S-Adenosyl-L-homocysteine (R07773, EC 2.1.1.195). Catalysed by cobalt-precorrin-5B (C1)-methyltransferase: AX24_03350.
9) Cobalt-precorrin 6 => Cobalt-dihydro-precorrin 6. Cobalt-precorrin 6 + NADH + H+ <=> Cobalt-dihydro-precorrin 6 + NAD+ (R05812, EC 1.3.1.106). Catalysed by precorrin-6A/cobalt-precorrin-6A reductase: AX24_03380.
10) Cobalt-dihydro-precorrin 6 => Cobalt-precorrin 7. Cobalt-dihydro-precorrin 6 + S-Adenosyl-L-methionine <=> Cobalt-precorrin 7 + S-Adenosyl-L-homocysteine + CO2 (R07774, EC 2.1.1.196). Catalysed by cobalt-precorrin-6B (C15)-methyltransferase: AX24_03360.
11) Cobalt-precorrin 7 => Cobalt-precorrin 8. Cobalt-precorrin 7 + S-Adenosyl-L-methionine <=> Cobalt-precorrin 8 + S-Adenosyl-L-homocysteine (R07775, EC 2.1.1.289). Catalysed by cobalt-precorrin-7 (C5)-methyltransferase: AX24_03355.
12) Cobalt-precorrin 8 <=> Cobyrinate (R05814, EC 5.4.99.60). Catalysed by precorrin-8X/cobalt-precorrin-8 methylmutase: cbiC (AX24_03345).
13) Cobyrinate => Cob(II)yrinate a,c diamide. Cobyrinate + 2 L-Glutamine + 2 ATP + 2 H2O <=> Cob(II)yrinate a,c diamide + 2 L-Glutamate + 2 ADP + 2 Orthophosphate (R05815, EC 6.3.5.11). Catalysed by cobyrinic acid a,c-diamide synthase: AX24_03335.

## Menaquinone biosynthesis, chorismate (+ polyprenyl-PP) => menaquinol (module M00116, complete in this genome)
1) Chorismate <=> Isochorismate (R01717, EC 5.4.4.2). Catalysed by menaquinone-specific isochorismate synthase: AX24_05950.
2) Isochorismate => 2-Succinyl-5-enolpyruvyl-6-hydroxy-3-cyclohexene-1-carboxylate. Isochorismate + 2-Oxoglutarate <=> 2-Succinyl-5-enolpyruvyl-6-hydroxy-3-cyclohexene-1-carboxylate + CO2 (R08165, EC 2.2.1.9). Catalysed by 2-succinyl-5-enolpyruvyl-6-hydroxy-3-cyclohexene-1-carboxylate synthase: AX24_05945.
3) 2-Succinyl-5-enolpyruvyl-6-hydroxy-3-cyclohexene-1-carboxylate => (1R,6R)-6-Hydroxy-2-succinylcyclohexa-2,4-diene-1-carboxylate. 2-Succinyl-5-enolpyruvyl-6-hydroxy-3-cyclohexene-1-carboxylate <=> (1R,6R)-6-Hydroxy-2-succinylcyclohexa-2,4-diene-1-carboxylate + Pyruvate (R08166, EC 4.2.99.20). Catalysed by 2-succinyl-6-hydroxy-2,4-cyclohexadiene-1-carboxylate synthase: AX24_05940.
4) (1R,6R)-6-Hydroxy-2-succinylcyclohexa-2,4-diene-1-carboxylate => 2-Succinylbenzoate. 2-Succinylbenzoate + H2O <=> (1R,6R)-6-Hydroxy-2-succinylcyclohexa-2,4-diene-1-carboxylate (R04031, EC 4.2.1.113). Catalysed by o-succinylbenzoate synthase: AX24_10540.
5) 2-Succinylbenzoate => 2-Succinylbenzoyl-CoA. ATP + 2-Succinylbenzoate + CoA <=> AMP + Diphosphate + 2-Succinylbenzoyl-CoA (R04030, EC 6.2.1.26). Catalysed by o-succinylbenzoate---CoA ligase: AX24_05930.
6) 2-Succinylbenzoyl-CoA => 1,4-Dihydroxy-2-naphthoyl-CoA. 2-Succinylbenzoyl-CoA <=> 1,4-Dihydroxy-2-naphthoyl-CoA + H2O (R07263, EC 4.1.3.36). Catalysed by naphthoate synthase: AX24_05935.
7) 1,4-Dihydroxy-2-naphthoyl-CoA => 1,4-Dihydroxy-2-naphthoate. 1,4-Dihydroxy-2-naphthoyl-CoA + H2O <=> 1,4-Dihydroxy-2-naphthoate + CoA (R07262, EC 3.1.2.28). Catalysed by 1,4-dihydroxy-2-naphthoyl-CoA hydrolase: AX24_09830.
8) 1,4-Dihydroxy-2-naphthoate + all-trans-Polyprenyl diphosphate => Demethylmenaquinol. all-trans-Polyprenyl diphosphate + 1,4-Dihydroxy-2-naphthoate <=> Demethylmenaquinol + Diphosphate + CO2 (R10757, EC 2.5.1.74). Catalysed by 1,4-dihydroxy-2-naphthoate polyprenyltransferase: AX24_05955.
9) Demethylmenaquinol => Menaquinol. Demethylmenaquinol + S-Adenosyl-L-methionine <=> Menaquinol + S-Adenosyl-L-homocysteine (R09736, EC 2.1.1.163). Catalysed by demethylmenaquinone methyltransferase / 2-methoxy-6-polyprenyl-1,4-benzoquinol methylase: AX24_07430.

## Heme biosynthesis, bacteria, glutamyl-tRNA => coproporphyrin III => heme (module M00926, complete in this genome)
1) L-Glutamyl-tRNA(Glu) => (S)-4-Amino-5-oxopentanoate. L-Glutamyl-tRNA(Glu) + NADPH + H+ <=> (S)-4-Amino-5-oxopentanoate + tRNA(Glu) + NADP+ (R04109, EC 1.2.1.70). Catalysed by glutamyl-tRNA reductase: AX24_05300.
2) (S)-4-Amino-5-oxopentanoate => 5-Aminolevulinate. 5-Aminolevulinate <=> (S)-4-Amino-5-oxopentanoate (R02272, EC 5.4.3.8). Catalysed by glutamate-1-semialdehyde 2,1-aminomutase: AX24_05280, AX24_06120.
3) 5-Aminolevulinate => Porphobilinogen. 2 5-Aminolevulinate <=> Porphobilinogen + 2 H2O (R00036, EC 4.2.1.24). Catalysed by porphobilinogen synthase: AX24_05285.
4) Porphobilinogen => Hydroxymethylbilane. 4 Porphobilinogen + H2O <=> Hydroxymethylbilane + 4 Ammonia (R00084, EC 2.5.1.61). Catalysed by hydroxymethylbilane synthase: AX24_05295.
5) Hydroxymethylbilane => Uroporphyrinogen III. Hydroxymethylbilane <=> Uroporphyrinogen III + H2O (R03165, EC 4.2.1.75). Catalysed by uroporphyrinogen-III synthase: AX24_05290; uroporphyrinogen III methyltransferase / synthase: AX24_03385.
6) Uroporphyrinogen III => Coproporphyrinogen III. Uroporphyrinogen III <=> Coproporphyrinogen III + 4 CO2 (R03197, EC 4.1.1.37). Catalysed by uroporphyrinogen decarboxylase: AX24_08970.
7) Coproporphyrinogen III => Coproporphyrin III. Coproporphyrinogen III + 3 Oxygen <=> Coproporphyrin III + 3 Hydrogen peroxide (R04178, EC 1.3.3.15). Catalysed by protoporphyrinogen/coproporphyrinogen III oxidase: AX24_01765.
8) Coproporphyrin III => Fe-coproporphyrin III. Fe-coproporphyrin III + 2 H+ <=> Coproporphyrin III + Fe2+ (R11329, EC 4.99.1.9). Catalysed by protoporphyrin/coproporphyrin ferrochelatase: AX24_08965.
9) Fe-coproporphyrin III => Heme. Fe-coproporphyrin III + 2 Hydrogen peroxide <=> Heme + 2 CO2 + 4 H2O (R11522, EC 1.3.98.5). Catalysed by hydrogen peroxide-dependent heme synthase: AX24_08430.

## Tetrahydrofolate biosynthesis, GTP => THF (module M00126, complete in this genome)
1) GTP => Formamidopyrimidine nucleoside triphosphate. GTP + H2O <=> Formamidopyrimidine nucleoside triphosphate (R00428, EC 3.5.4.16). Catalysed by GTP cyclohydrolase IA: AX24_07440.
2) Formamidopyrimidine nucleoside triphosphate => 2,5-Diaminopyrimidine nucleoside triphosphate. Formamidopyrimidine nucleoside triphosphate + H2O <=> 2,5-Diaminopyrimidine nucleoside triphosphate + Formate (R05046, EC 3.5.4.16). Catalysed by GTP cyclohydrolase IA: AX24_07440.
3) 2,5-Diaminopyrimidine nucleoside triphosphate <=> 2,5-Diamino-6-(5'-triphosphoryl-3',4'-trihydroxy-2'-oxopentyl)-amino-4-oxopyrimidine (R05048, EC 3.5.4.16). Catalysed by GTP cyclohydrolase IA: AX24_07440.
4) 2,5-Diamino-6-(5'-triphosphoryl-3',4'-trihydroxy-2'-oxopentyl)-amino-4-oxopyrimidine => 7,8-Dihydroneopterin 3'-triphosphate. 7,8-Dihydroneopterin 3'-triphosphate + H2O <=> 2,5-Diamino-6-(5'-triphosphoryl-3',4'-trihydroxy-2'-oxopentyl)-amino-4-oxopyrimidine (R04639, EC 3.5.4.16). Catalysed by GTP cyclohydrolase IA: AX24_07440.
5) 7,8-Dihydroneopterin 3'-triphosphate => Dihydroneopterin phosphate. 7,8-Dihydroneopterin 3'-triphosphate + H2O <=> Dihydroneopterin phosphate + Diphosphate (R04638, EC 3.6.1.67). Catalysed by dihydroneopterin triphosphate diphosphatase: AX24_11575.
6) Dihydroneopterin phosphate => 7,8-Dihydroneopterin. Reaction R04621. No gene is listed for this step.
7) 7,8-Dihydroneopterin => 6-(Hydroxymethyl)-7,8-dihydropterin. 7,8-Dihydroneopterin <=> Glycolaldehyde + 6-(Hydroxymethyl)-7,8-dihydropterin (R03504, EC 4.1.2.25). Catalysed by 7,8-dihydroneopterin aldolase/epimerase/oxygenase: AX24_13755.
8) 6-(Hydroxymethyl)-7,8-dihydropterin => 6-Hydroxymethyl-7,8-dihydropterin diphosphate. ATP + 6-(Hydroxymethyl)-7,8-dihydropterin <=> AMP + 6-Hydroxymethyl-7,8-dihydropterin diphosphate (R03503, EC 2.7.6.3). Catalysed by 2-amino-4-hydroxy-6-hydroxymethyldihydropteridine diphosphokinase: AX24_13760.
9) From the product of step 7: 6-(Hydroxymethyl)-7,8-dihydropterin => Dihydropteroate. 6-(Hydroxymethyl)-7,8-dihydropterin + 4-Aminobenzoate <=> Dihydropteroate + H2O (R03066, EC 2.5.1.15). Catalysed by dihydropteroate synthase: AX24_13750.
10) From the product of step 8: 6-Hydroxymethyl-7,8-dihydropterin diphosphate => Dihydropteroate. 6-Hydroxymethyl-7,8-dihydropterin diphosphate + 4-Aminobenzoate <=> Diphosphate + Dihydropteroate (R03067, EC 2.5.1.15). Catalysed by dihydropteroate synthase: AX24_13750.
11) Dihydropteroate => Dihydrofolate. ATP + Dihydropteroate + L-Glutamate <=> ADP + Orthophosphate + Dihydrofolate (R02237, EC 6.3.2.12, 6.3.2.17). Catalysed by dihydrofolate synthase / folylpolyglutamate synthase: AX24_05270.
12) Dihydrofolate <=> Tetrahydrofolate. Tetrahydrofolate + NAD+ <=> Dihydrofolate + NADH + H+ (R00936, EC 1.5.1.3). Catalysed by dihydrofolate reductase: AX24_07135. Alternatively: Tetrahydrofolate + NADP+ <=> Dihydrofolate + NADPH + H+ (R00939, EC 1.5.1.3). Catalysed by dihydrofolate reductase: AX24_07135.

## Pyrimidine ribonucleotide biosynthesis, UMP => UDP/UTP,CDP/CTP (module M00052, complete in this genome)
1) UMP <=> UDP. ATP + UMP <=> ADP + UDP (R00158, EC 2.7.4.22). Catalysed by uridylate kinase: pyrH (AX24_04020).
2) UDP <=> UTP. ATP + UDP <=> ADP + UTP (R00156, EC 2.7.4.6). Catalysed by nucleoside-diphosphate kinase: AX24_07420.
3) UTP => CTP. ATP + UTP + Ammonia <=> ADP + Orthophosphate + CTP (R00571, EC 6.3.4.2). Catalysed by CTP synthase: AX24_10745. Alternatively: ATP + UTP + L-Glutamine + H2O <=> ADP + Orthophosphate + CTP + L-Glutamate (R00573, EC 6.3.4.2). Catalysed by CTP synthase: AX24_10745.
4) CTP <=> CDP. ATP + CDP <=> ADP + CTP (R00570, EC 2.7.4.6). Catalysed by nucleoside-diphosphate kinase: AX24_07420.

## NAD biosynthesis, aspartate => quinolinate => NAD (module M00115, complete in this genome)
1) L-Aspartate => Iminoaspartate. L-Aspartate + Oxygen <=> Iminoaspartate + Hydrogen peroxide (R00481, EC 1.4.3.16). Catalysed by L-aspartate oxidase: AX24_07890.
2) Iminoaspartate => Quinolinate. Quinolinate + 2 H2O + Orthophosphate <=> Iminoaspartate + Glycerone phosphate (R04292, EC 2.5.1.72). Catalysed by quinolinate synthase: AX24_07900.
3) Quinolinate => Nicotinate D-ribonucleotide. Nicotinate D-ribonucleotide + Diphosphate + CO2 <=> Quinolinate + 5-Phospho-alpha-D-ribose 1-diphosphate (R03348, EC 2.4.2.19). Catalysed by nicotinate-nucleotide pyrophosphorylase (carboxylating): AX24_07895.
4) Nicotinate D-ribonucleotide => Deamino-NAD+. ATP + Nicotinate D-ribonucleotide <=> Diphosphate + Deamino-NAD+ (R03005, EC 2.7.7.18). Catalysed by nicotinate-nucleotide adenylyltransferase: AX24_04935.
5) Deamino-NAD+ => NAD+. ATP + Deamino-NAD+ + Ammonia <=> AMP + Diphosphate + NAD+ (R00189, EC 6.3.1.5). Catalysed by NAD+ synthase: nadE (AX24_02855).

## Pantothenate biosynthesis, valine/L-aspartate => pantothenate (module M00119, complete in this genome)
1) L-Valine <=> 3-Methyl-2-oxobutanoic acid. L-Valine + 2-Oxoglutarate <=> 3-Methyl-2-oxobutanoic acid + L-Glutamate (R01214, EC 2.6.1.42). Catalysed by branched-chain amino acid aminotransferase: AX24_02275.
2) 3-Methyl-2-oxobutanoic acid => 2-Dehydropantoate. 5,10-Methylenetetrahydrofolate + 3-Methyl-2-oxobutanoic acid + H2O <=> Tetrahydrofolate + 2-Dehydropantoate (R01226, EC 2.1.2.11). Catalysed by 3-methyl-2-oxobutanoate hydroxymethyltransferase: AX24_07285.
3) 2-Dehydropantoate => (R)-Pantoate. (R)-Pantoate + NADP+ <=> 2-Dehydropantoate + NADPH + H+ (R02472, EC 1.1.1.169). Catalysed by 2-dehydropantoate 2-reductase: AX24_08055.
4) New starting compound: L-Aspartate => beta-Alanine. L-Aspartate <=> beta-Alanine + CO2 (R00489, EC 4.1.1.11). Catalysed by aspartate 1-decarboxylase: AX24_07275.
5) (R)-Pantoate + beta-Alanine => Pantothenate. ATP + (R)-Pantoate + beta-Alanine <=> AMP + Diphosphate + Pantothenate (R02473, EC 6.3.2.1). Catalysed by pantoate--beta-alanine ligase: AX24_07280.

## Coenzyme A biosynthesis, pantothenate => CoA (module M00120, complete in this genome)
1) Pantothenate => D-4'-Phosphopantothenate. ATP + Pantothenate <=> ADP + D-4'-Phosphopantothenate (R03018, EC 2.7.1.33). Catalysed by type I pantothenate kinase: AX24_01990; type III pantothenate kinase: AX24_13720.
2) D-4'-Phosphopantothenate => (R)-4'-Phosphopantothenoyl-L-cysteine. CTP + D-4'-Phosphopantothenate + L-Cysteine <=> CMP + Diphosphate + (R)-4'-Phosphopantothenoyl-L-cysteine (R04231, EC 6.3.2.5). Catalysed by phosphopantothenoylcysteine decarboxylase / phosphopantothenate---cysteine ligase: AX24_06890.
3) (R)-4'-Phosphopantothenoyl-L-cysteine => Pantetheine 4'-phosphate. (R)-4'-Phosphopantothenoyl-L-cysteine <=> Pantetheine 4'-phosphate + CO2 (R03269, EC 4.1.1.36). Catalysed by phosphopantothenoylcysteine decarboxylase / phosphopantothenate---cysteine ligase: AX24_06890.
4) Pantetheine 4'-phosphate => Dephospho-CoA. ATP + Pantetheine 4'-phosphate <=> Diphosphate + Dephospho-CoA (R03035, EC 2.7.7.3). Catalysed by pantetheine-phosphate adenylyltransferase: coaD (AX24_08090).
5) Dephospho-CoA => CoA. ATP + Dephospho-CoA <=> ADP + CoA (R00130, EC 2.7.1.24). Catalysed by dephospho-CoA kinase: AX24_05335.

## Molybdenum cofactor biosynthesis, GTP => molybdenum cofactor (module M00880, complete in this genome)
1) GTP => (8S)-3',8-Cyclo-7,8-dihydroguanosine 5'-triphosphate. GTP + S-Adenosyl-L-methionine + Reduced acceptor <=> (8S)-3',8-Cyclo-7,8-dihydroguanosine 5'-triphosphate + 5'-Deoxyadenosine + L-Methionine + Acceptor (R09394, EC 4.1.99.22). Catalysed by GTP 3',8-cyclase: AX24_02630.
2) (8S)-3',8-Cyclo-7,8-dihydroguanosine 5'-triphosphate => Precursor Z. (8S)-3',8-Cyclo-7,8-dihydroguanosine 5'-triphosphate + H2O <=> Precursor Z + Diphosphate (R11372, EC 4.6.1.17). Catalysed by cyclic pyranopterin monophosphate synthase: moaC (AX24_02625).
3) Precursor Z => Molybdopterin. Precursor Z + 2 Thiocarboxy-[sulfur-carrier protein] <=> Molybdopterin + 2 Sulfur-carrier protein (R09395, EC 2.8.1.12). Catalysed by molybdopterin synthase catalytic subunit: AX24_02615.
4) Molybdopterin => Adenylated molybdopterin. ATP + Molybdopterin <=> Diphosphate + Adenylated molybdopterin (R09726, EC 2.7.7.75). Catalysed by molybdopterin adenylyltransferase: AX24_02635.
5) Adenylated molybdopterin => Molybdoenzyme molybdenum cofactor. Adenylated molybdopterin + Molybdate <=> Molybdoenzyme molybdenum cofactor + AMP + H2O (R09735, EC 2.10.1.1). Catalysed by molybdopterin molybdotransferase: AX24_02605.

## Adenine ribonucleotide biosynthesis, IMP => ADP,ATP (module M00049, complete in this genome)
1) IMP => N6-(1,2-Dicarboxyethyl)-AMP. GTP + IMP + L-Aspartate <=> GDP + Orthophosphate + N6-(1,2-Dicarboxyethyl)-AMP (R01135, EC 6.3.4.4). Catalysed by adenylosuccinate synthase: AX24_12820.
2) N6-(1,2-Dicarboxyethyl)-AMP => AMP. N6-(1,2-Dicarboxyethyl)-AMP <=> Fumarate + AMP (R01083, EC 4.3.2.2). Catalysed by adenylosuccinate lyase: AX24_06595.
3) AMP => ADP. ATP + AMP <=> 2 ADP (R00127, EC 2.7.4.3). Catalysed by adenylate kinase: AX24_11070.
4) ADP => ATP. ATP + NDP <=> ADP + Nucleoside triphosphate (R00331, EC 2.7.4.6). Catalysed by nucleoside-diphosphate kinase: AX24_07420.

## C1-unit interconversion, prokaryotes (module M00140, complete in this genome)
1) Tetrahydrofolate => 5,10-Methylenetetrahydrofolate. 5,10-Methylenetetrahydrofolate + Glycine + H2O <=> Tetrahydrofolate + L-Serine (R00945, EC 2.1.2.1). Catalysed by glycine hydroxymethyltransferase: AX24_10650.
2) 5,10-Methylenetetrahydrofolate <=> 5,10-Methenyltetrahydrofolate. 5,10-Methylenetetrahydrofolate + NADP+ <=> 5,10-Methenyltetrahydrofolate + NADPH (R01220, EC 1.5.1.5). Catalysed by methylenetetrahydrofolate dehydrogenase (NADP+) / methenyltetrahydrofolate cyclohydrolase: AX24_04260.
3) 5,10-Methenyltetrahydrofolate <=> 10-Formyltetrahydrofolate. 5,10-Methenyltetrahydrofolate + H2O <=> 10-Formyltetrahydrofolate + H+ (R01655, EC 3.5.4.9). Catalysed by methylenetetrahydrofolate dehydrogenase (NADP+) / methenyltetrahydrofolate cyclohydrolase: AX24_04260.
4) 10-Formyltetrahydrofolate => Tetrahydrofolate. Tetrahydrofolate + Formate + ATP <=> ADP + Orthophosphate + 10-Formyltetrahydrofolate (R00943, EC 6.3.4.3). Catalysed by formate--tetrahydrofolate ligase: AX24_07150.

## Heme biosynthesis, plants and bacteria, glutamate => heme (module M00121, partly present)
1) L-Glutamate => L-Glutamyl-tRNA(Glu). tRNA(Glu) + L-Glutamate + ATP <=> L-Glutamyl-tRNA(Glu) + Diphosphate + AMP (R05578, EC 6.1.1.24). Catalysed by nondiscriminating glutamyl-tRNA synthetase: AX24_13890.
2) L-Glutamyl-tRNA(Glu) => (S)-4-Amino-5-oxopentanoate. Reaction R04109 (AX24_05300), as in step 1 of module M00926.
3) (S)-4-Amino-5-oxopentanoate => 5-Aminolevulinate. Reaction R02272 (AX24_05280, AX24_06120), as in step 2 of module M00926.
4) 5-Aminolevulinate => Porphobilinogen. Reaction R00036 (AX24_05285), as in step 3 of module M00926.
5) Porphobilinogen => Hydroxymethylbilane. Reaction R00084 (AX24_05295), as in step 4 of module M00926.
6) Hydroxymethylbilane => Uroporphyrinogen III. Reaction R03165 (AX24_05290, AX24_03385), as in step 5 of module M00926.
7) Uroporphyrinogen III => Coproporphyrinogen III. Reaction R03197 (AX24_08970), as in step 6 of module M00926.
8) Coproporphyrinogen III => Protoporphyrinogen IX. Coproporphyrinogen III + 2 S-Adenosyl-L-methionine <=> Protoporphyrinogen IX + 2 CO2 + 2 L-Methionine + 2 5'-Deoxyadenosine (R06895, EC 1.3.98.3). Catalysed by oxygen-independent coproporphyrinogen III oxidase: AX24_04875.
9) Protoporphyrinogen IX => Protoporphyrin. Protoporphyrinogen IX + 3 Oxygen <=> Protoporphyrin + 3 Hydrogen peroxide (R03222, EC 1.3.3.4). Catalysed by protoporphyrinogen/coproporphyrinogen III oxidase: AX24_01765.
10) Protoporphyrin => Heme. Protoporphyrin + Fe2+ <=> Heme + 2 H+ (R00310, EC 4.98.1.1). Catalysed by protoporphyrin/coproporphyrin ferrochelatase: AX24_08965.

## Cobalamin biosynthesis, cobyrinate a,c-diamide => cobalamin (module M00122, partly present)
1) Cob(II)yrinate a,c diamide => Adenosyl cobyrinate a,c diamide. 2 ATP + 2 Cob(II)yrinate a,c diamide + [Reduced NADPH---hemoprotein reductase] <=> 2 Triphosphate + 2 Adenosyl cobyrinate a,c diamide + [Oxidized NADPH---hemoprotein reductase] (R12184, EC 2.5.1.17). Catalysed by cob(I)alamin adenosyltransferase: AX24_03425.
2) Adenosyl cobyrinate a,c diamide => Adenosyl cobyrinate hexaamide. Adenosyl cobyrinate a,c diamide + 4 L-Glutamine + 4 ATP + 4 H2O <=> Adenosyl cobyrinate hexaamide + 4 L-Glutamate + 4 Orthophosphate + 4 ADP (R05225, EC 6.3.5.10). Catalysed by adenosylcobyric acid synthase: AX24_03420.
3) Adenosyl cobyrinate hexaamide => Adenosyl cobinamide. ATP + Adenosyl cobyrinate hexaamide + (R)-1-Aminopropan-2-ol <=> ADP + Orthophosphate + Adenosyl cobinamide (R07302, EC 6.3.1.10). Catalysed by adenosylcobinamide-phosphate synthase: AX24_03340.
4) Adenosyl cobinamide => Adenosyl cobinamide phosphate. Adenosyl cobinamide + ATP <=> Adenosyl cobinamide phosphate + ADP (R05221, EC 2.7.1.156). Catalysed by adenosylcobinamide kinase / adenosylcobinamide-phosphate guanylyltransferase: AX24_03100. Alternatively: Adenosyl cobinamide + GTP <=> Adenosyl cobinamide phosphate + GDP (R06558, EC 2.7.1.156). Catalysed by adenosylcobinamide kinase / adenosylcobinamide-phosphate guanylyltransferase: AX24_03100.
Alternative to steps 3-4: Adenosyl cobyrinate hexaamide => Adenosyl cobinamide phosphate. Adenosyl cobyrinate hexaamide + D-1-Aminopropan-2-ol O-phosphate + ATP <=> Adenosyl cobinamide phosphate + ADP + Orthophosphate (R06529, EC 6.3.1.10). Catalysed by adenosylcobinamide-phosphate synthase: AX24_03340.
5) Adenosyl cobinamide phosphate => Adenosine-GDP-cobinamide. Adenosyl cobinamide phosphate + GTP <=> Adenosine-GDP-cobinamide + Diphosphate (R05222, EC 2.7.7.62). Catalysed by adenosylcobinamide kinase / adenosylcobinamide-phosphate guanylyltransferase: AX24_03100.
6) New starting compound: Dimethylbenzimidazole => N1-(5-Phospho-alpha-D-ribosyl)-5,6-dimethylbenzimidazole. Reaction R04148. No gene is listed for this step.
7) N1-(5-Phospho-alpha-D-ribosyl)-5,6-dimethylbenzimidazole => alpha-Ribazole. N1-(5-Phospho-alpha-D-ribosyl)-5,6-dimethylbenzimidazole + H2O <=> alpha-Ribazole + Orthophosphate (R04594, EC 3.1.3.73). Catalysed by alpha-ribazole phosphatase: AX24_03110.
8) Adenosine-GDP-cobinamide + alpha-Ribazole => Cobamide coenzyme. Cobamide coenzyme + GMP <=> Adenosine-GDP-cobinamide + alpha-Ribazole (R05223, EC 2.7.8.26). Catalysed by adenosylcobinamide-GDP ribazoletransferase: AX24_03105.

## Pimeloyl-ACP biosynthesis, BioC-BioH pathway, malonyl-ACP => pimeloyl-ACP (module M00572, partly present)
1) Malonyl-[acyl-carrier protein] => Malonyl-[acp] methyl ester. Reaction R09543. No gene is listed for this step.
2) Malonyl-[acp] methyl ester => 3-Ketoglutaryl-[acp] methyl ester. Malonyl-[acp] methyl ester + Malonyl-[acyl-carrier protein] <=> 3-Ketoglutaryl-[acp] methyl ester + CO2 + Acyl-carrier protein (R10115, EC 2.3.1.179). Catalysed by 3-oxoacyl-[acyl-carrier-protein] synthase II: AX24_08915.
3) 3-Ketoglutaryl-[acp] methyl ester => 3-Hydroxyglutaryl-[acp] methyl ester. 3-Ketoglutaryl-[acp] methyl ester + NADPH + H+ <=> 3-Hydroxyglutaryl-[acp] methyl ester + NADP+ (R10116, EC 1.1.1.100). Catalysed by 3-oxoacyl-[acyl-carrier protein] reductase: fabG (AX24_04450), AX24_06800, AX24_12270.
4) 3-Hydroxyglutaryl-[acp] methyl ester => Enoylglutaryl-[acp] methyl ester. 3-Hydroxyglutaryl-[acp] methyl ester <=> Enoylglutaryl-[acp] methyl ester + H2O (R10117, EC 4.2.1.59). Catalysed by 3-hydroxyacyl-[acyl-carrier-protein] dehydratase: AX24_10565.
5) Enoylglutaryl-[acp] methyl ester => Glutaryl-[acp] methyl ester. Enoylglutaryl-[acp] methyl ester + NADPH + H+ <=> Glutaryl-[acp] methyl ester + NADP+ (R10118, EC 1.3.1.10). Catalysed by enoyl-[acyl-carrier protein] reductase I: AX24_02230.
6) Glutaryl-[acp] methyl ester => 3-Ketopimeloyl-[acp] methyl ester. Glutaryl-[acp] methyl ester + Malonyl-[acyl-carrier protein] <=> 3-Ketopimeloyl-[acp] methyl ester + CO2 + Acyl-carrier protein (R10119, EC 2.3.1.179). Catalysed by 3-oxoacyl-[acyl-carrier-protein] synthase II: AX24_08915.
7) 3-Ketopimeloyl-[acp] methyl ester => 3-Hydroxypimeloyl-[acp] methyl ester. 3-Ketopimeloyl-[acp] methyl ester + NADPH + H+ <=> 3-Hydroxypimeloyl-[acp] methyl ester + NADP+ (R10120, EC 1.1.1.100). Catalysed by 3-oxoacyl-[acyl-carrier protein] reductase: fabG, AX24_06800, AX24_12270.
8) 3-Hydroxypimeloyl-[acp] methyl ester => Enoylpimeloyl-[acp] methyl ester. 3-Hydroxypimeloyl-[acp] methyl ester <=> Enoylpimeloyl-[acp] methyl ester + H2O (R10121, EC 4.2.1.59). Catalysed by 3-hydroxyacyl-[acyl-carrier-protein] dehydratase: AX24_10565.
9) Enoylpimeloyl-[acp] methyl ester => Pimeloyl-[acyl-carrier protein] methyl ester. Enoylpimeloyl-[acp] methyl ester + NADPH + H+ <=> Pimeloyl-[acyl-carrier protein] methyl ester + NADP+ (R10122, EC 1.3.1.10). Catalysed by enoyl-[acyl-carrier protein] reductase I: AX24_02230.
10) Pimeloyl-[acyl-carrier protein] methyl ester => Pimeloyl-[acyl-carrier protein]. Reaction R09725. No gene is listed for this step.

## Cobalamin biosynthesis, aerobic, uroporphyrinogen III => precorrin 2 => cobyrinate a,c-diamide (module M00925, partly present)
1) Uroporphyrinogen III => Precorrin 2. Reaction R03194 (AX24_03385), as in step 1 of module M00924.
2) Precorrin 2 => Precorrin 3A. S-Adenosyl-L-methionine + Precorrin 2 <=> S-Adenosyl-L-homocysteine + Precorrin 3A + H+ (R03948, EC 2.1.1.130). Catalysed by precorrin-2/cobalt-factor-2 C20-methyltransferase: AX24_03395.
3) Precorrin 3A => Precorrin 3B. Reaction R05217. No gene is listed for this step.
4) Precorrin 3B => Precorrin 4. S-Adenosyl-L-methionine + Precorrin 3B <=> S-Adenosyl-L-homocysteine + Precorrin 4 (R05180, EC 2.1.1.131). Catalysed by precorrin-3B C17-methyltransferase / cobalt-factor III methyltransferase: cbiH.
5) Precorrin 4 => Precorrin 5. S-Adenosyl-L-methionine + Precorrin 4 <=> S-Adenosyl-L-homocysteine + Precorrin 5 (R05181, EC 2.1.1.133). Catalysed by precorrin-4/cobalt-precorrin-4 C11-methyltransferase: cbiF.
6) Precorrin 5 => Precorrin 6X. Reaction R05219. No gene is listed for this step.
7) Precorrin 6X => Precorrin 6Y. Precorrin 6Y + NADP+ <=> Precorrin 6X + NADPH + H+ (R05150, EC 1.3.1.54). Catalysed by precorrin-6A/cobalt-precorrin-6A reductase: AX24_03380.
8) Precorrin 6Y => Precorrin 8X. Reaction R05149. No gene is listed for this step.
9) Precorrin 8X <=> Hydrogenobyrinate (R05177, EC 5.4.99.61). Catalysed by precorrin-8X/cobalt-precorrin-8 methylmutase: cbiC.
10) Hydrogenobyrinate => Hydrogenobyrinate a,c diamide. Hydrogenobyrinate + 2 L-Glutamine + 2 ATP + 2 H2O <=> Hydrogenobyrinate a,c diamide + 2 Orthophosphate + 2 L-Glutamate + 2 ADP (R05224, EC 6.3.5.9). Catalysed by cobyrinic acid a,c-diamide synthase: AX24_03335.
11) Hydrogenobyrinate a,c diamide => Cob(II)yrinate a,c diamide. Reaction R05227. No gene is listed for this step.

## De novo pyrimidine biosynthesis, glutamine (+ PRPP) => UMP (module M00051, partly present)
1) L-Glutamine => Carbamoyl phosphate. 2 ATP + L-Glutamine + HCO3- + H2O <=> 2 ADP + Orthophosphate + L-Glutamate + Carbamoyl phosphate (R00575, EC 6.3.5.5). Catalysed by carbamoyl-phosphate synthase large subunit: AX24_06940; carbamoyl-phosphate synthase small subunit: AX24_06945.
2) Carbamoyl phosphate => N-Carbamoyl-L-aspartate. Carbamoyl phosphate + L-Aspartate <=> Orthophosphate + N-Carbamoyl-L-aspartate (R01397, EC 2.1.3.2). Catalysed by aspartate carbamoyltransferase catalytic subunit: AX24_06955.
3) N-Carbamoyl-L-aspartate => (S)-Dihydroorotate. (S)-Dihydroorotate + H2O <=> N-Carbamoyl-L-aspartate (R01993, EC 3.5.2.3). Catalysed by dihydroorotase: AX24_06950.
4) (S)-Dihydroorotate => Orotate. (S)-Dihydroorotate + NAD+ <=> Orotate + H+ + NADH (R01869, EC 1.3.1.14). Catalysed by dihydroorotate dehydrogenase electron transfer subunit: AX24_06935; dihydroorotate dehydrogenase (NAD+) catalytic subunit: AX24_06930.
5) Orotate + 5-Phospho-alpha-D-ribose 1-diphosphate => Orotidine 5'-phosphate. Orotidine 5'-phosphate + Diphosphate <=> Orotate + 5-Phospho-alpha-D-ribose 1-diphosphate (R01870, EC 2.4.2.10). Catalysed by orotate phosphoribosyltransferase: AX24_06920.
6) Orotidine 5'-phosphate => UMP. Orotidine 5'-phosphate <=> UMP + CO2 (R00965, EC 4.1.1.23). Catalysed by orotidine-5'-phosphate decarboxylase: AX24_06925.

## Glutathione biosynthesis, glutamate => glutathione (module M00118, partly present)
1) L-Glutamate => gamma-L-Glutamyl-L-cysteine. ATP + L-Glutamate + L-Cysteine <=> ADP + Orthophosphate + gamma-L-Glutamyl-L-cysteine (R00894, EC 6.3.2.2). Catalysed by glutamate---cysteine ligase: AX24_12015.
2) gamma-L-Glutamyl-L-cysteine => Glutathione. ATP + gamma-L-Glutamyl-L-cysteine + Glycine <=> ADP + Orthophosphate + Glutathione (R00497, EC 6.3.2.3). Catalysed by glutamate---cysteine ligase / glutathione synthase: AX24_12015.

## Further reactions
5-Amino-6-(5'-phospho-D-ribitylamino)uracil => 5-Amino-6-(1-D-ribitylamino)uracil. 5-Amino-6-(5'-phospho-D-ribitylamino)uracil + H2O <=> 5-Amino-6-(1-D-ribitylamino)uracil + Orthophosphate (R07280, EC 3.1.3.104). Catalysed by 5-amino-6-(5-phospho-D-ribitylamino)uracil phosphatase: AX24_09420.
Riboflavin => FMN. ATP + Riboflavin <=> ADP + FMN (R00549, EC 2.7.1.26). Catalysed by riboflavin kinase / FMN adenylyltransferase: AX24_04100.
FMN => FAD. ATP + FMN <=> Diphosphate + FAD (R00161, EC 2.7.7.2). Catalysed by riboflavin kinase / FMN adenylyltransferase: AX24_04100.
Adenylyl-[sulfur-carrier protein] => Thiocarboxy-[sulfur-carrier protein]. [Enzyme]-S-sulfanylcysteine + Adenylyl-[sulfur-carrier protein] + Reduced acceptor <=> AMP + Thiocarboxy-[sulfur-carrier protein] + [Enzyme]-cysteine + Acceptor (R07461, EC 2.8.1.4). Catalysed by tRNA uracil 4-sulfurtransferase: AX24_05490.
4-Amino-2-methyl-5-(phosphooxymethyl)pyrimidine => 4-Amino-5-hydroxymethyl-2-methylpyrimidine diphosphate. ATP + 4-Amino-2-methyl-5-(phosphooxymethyl)pyrimidine <=> ADP + 4-Amino-5-hydroxymethyl-2-methylpyrimidine diphosphate (R04509, EC 2.7.4.7). Catalysed by hydroxymethylpyrimidine/phosphomethylpyrimidine kinase: AX24_14360.
4-Amino-5-hydroxymethyl-2-methylpyrimidine diphosphate + 2-(2-Carboxy-4-methylthiazol-5-yl)ethyl phosphate => Thiamin monophosphate. 4-Amino-5-hydroxymethyl-2-methylpyrimidine diphosphate + 2-(2-Carboxy-4-methylthiazol-5-yl)ethyl phosphate <=> Thiamin monophosphate + Diphosphate + CO2 (R10712, EC 2.5.1.3). Catalysed by thiamine-phosphate pyrophosphorylase: AX24_14365.
2-Methoxy-6-all-trans-polyprenyl-1,4-benzoquinol => 5-Methoxy-2-methyl-3-(all-trans-polyprenyl)benzene-1,4-diol. S-Adenosyl-L-methionine + 2-Methoxy-6-all-trans-polyprenyl-1,4-benzoquinol <=> S-Adenosyl-L-homocysteine + 5-Methoxy-2-methyl-3-(all-trans-polyprenyl)benzene-1,4-diol (R09737, EC 2.1.1.201). Catalysed by demethylmenaquinone methyltransferase / 2-methoxy-6-polyprenyl-1,4-benzoquinol methylase: AX24_07430.
D-Fructose 6-phosphate => D-Mannose 6-phosphate. D-Mannose 6-phosphate <=> D-Fructose 6-phosphate (R00772, EC 5.3.1.8). Catalysed by mannose-6-phosphate isomerase: AX24_08415.
D-Glucose 1-phosphate => UDP-glucose. UTP + D-Glucose 1-phosphate <=> Diphosphate + UDP-glucose (R00289, EC 2.7.7.9). Catalysed by UTP--glucose-1-phosphate uridylyltransferase: AX24_02815.
2-Oxo-3-hydroxy-4-phosphobutanoate <=> O-Phospho-4-hydroxy-L-threonine. O-Phospho-4-hydroxy-L-threonine + 2-Oxoglutarate <=> 2-Oxo-3-hydroxy-4-phosphobutanoate + L-Glutamate (R05085, EC 2.6.1.52). Catalysed by phosphoserine aminotransferase: AX24_12320.
Thiamine => Thiamin diphosphate. ATP + Thiamine <=> AMP + Thiamin diphosphate (R00619, EC 2.7.6.2). Catalysed by thiamine pyrophosphokinase: AX24_06850.
D-Ribose 5-phosphate + D-Glyceraldehyde 3-phosphate + L-Glutamine => Pyridoxal phosphate. D-Ribose 5-phosphate + D-Glyceraldehyde 3-phosphate + L-Glutamine <=> Pyridoxal phosphate + L-Glutamate + 3 H2O + Orthophosphate (R10089, EC 4.3.3.6). Catalysed by pyridoxal 5'-phosphate synthase pdxS subunit: AX24_08365; pyridoxal 5'-phosphate synthase pdxT subunit: AX24_08370.
Chorismate => 4-Amino-4-deoxychorismate. Chorismate + L-Glutamine <=> 4-Amino-4-deoxychorismate + L-Glutamate (R01716, EC 2.6.1.85). Catalysed by para-aminobenzoate synthetase / 4-amino-4-deoxychorismate lyase: AX24_11885.
4-Amino-4-deoxychorismate => 4-Aminobenzoate. 4-Amino-4-deoxychorismate <=> 4-Aminobenzoate + Pyruvate (R05553, EC 4.1.3.38). Catalysed by para-aminobenzoate synthetase / 4-amino-4-deoxychorismate lyase: AX24_11885.
Phylloquinone => Phylloquinol. Phylloquinone + NADH + H+ <=> Phylloquinol + NAD+ (R03816, EC 1.6.5.2). Catalysed by NAD(P)H dehydrogenase (quinone): AX24_06705; NAD(P)H dehydrogenase (quinone): AX24_15110.
Heme => Heme O. Heme + H2O + trans,trans-Farnesyl diphosphate <=> Heme O + Diphosphate (R07411, EC 2.5.1.141). Catalysed by heme o synthase: AX24_08115.
Heme O => Heme A. Heme O + H2O + 2 Acceptor <=> Heme A + 2 Reduced acceptor (R07412, EC 1.17.99.9). Catalysed by heme a synthase: AX24_08120.
GTP => 7,8-Dihydroneopterin 3'-triphosphate. GTP + H2O <=> 7,8-Dihydroneopterin 3'-triphosphate + Formate (R00424, EC 3.5.4.16). Catalysed by GTP cyclohydrolase IA: AX24_07440.
4-Methyl-5-(2-phosphooxyethyl)thiazole + 4-Amino-5-hydroxymethyl-2-methylpyrimidine diphosphate => Thiamin monophosphate. 4-Amino-5-hydroxymethyl-2-methylpyrimidine diphosphate + 4-Methyl-5-(2-phosphooxyethyl)thiazole <=> Diphosphate + Thiamin monophosphate (R03223, EC 2.5.1.3). Catalysed by thiamine-phosphate pyrophosphorylase: AX24_14365.
Menaquinone => Menaquinol. Menaquinone + H+ + NADH <=> Menaquinol + NAD+ (R02964, EC 1.6.5.2). Catalysed by NAD(P)H dehydrogenase (quinone): AX24_06705; NAD(P)H dehydrogenase (quinone): AX24_15110.
NAD+ => NADP+. ATP + NAD+ <=> ADP + NADP+ (R00104, EC 2.7.1.23). Catalysed by NAD+ kinase: ppnK (AX24_02220), ppnK (AX24_05460).
Dihydrofolate <=> Folate. Dihydrofolate + NAD+ <=> Folate + NADH + H+ (R02235, EC 1.5.1.3). Catalysed by dihydrofolate reductase: AX24_07135.
Folate => Tetrahydrofolate. Tetrahydrofolate + 2 NAD+ <=> Folate + 2 NADH + 2 H+ (R00937, EC 1.5.1.3). Catalysed by dihydrofolate reductase: AX24_07135.
Tetrahydrofolate <=> THF-L-glutamate. ATP + Tetrahydrofolate + L-Glutamate <=> ADP + Orthophosphate + THF-L-glutamate (R00942, EC 6.3.2.17). Catalysed by dihydrofolate synthase / folylpolyglutamate synthase: AX24_05270.
Folate => Tetrahydrofolate. Tetrahydrofolate + 2 NADP+ <=> Folate + 2 NADPH + 2 H+ (R00940, EC 1.5.1.3). Catalysed by dihydrofolate reductase: AX24_07135.
Dihydrofolate <=> Folate. Dihydrofolate + NADP+ <=> Folate + NADPH + H+ (R02236, EC 1.5.1.3). Catalysed by dihydrofolate reductase: AX24_07135.
Thiamine => 5-(2-Hydroxyethyl)-4-methylthiazole + 4-Amino-5-hydroxymethyl-2-methylpyrimidine. Thiamine + H2O <=> 4-Amino-5-hydroxymethyl-2-methylpyrimidine + 5-(2-Hydroxyethyl)-4-methylthiazole + H+ (R02133, EC 3.5.99.2). Catalysed by thiaminase (transcriptional activator TenA): AX24_14350.
4-Amino-5-hydroxymethyl-2-methylpyrimidine => 4-Amino-2-methyl-5-(phosphooxymethyl)pyrimidine. ATP + 4-Amino-5-hydroxymethyl-2-methylpyrimidine <=> ADP + 4-Amino-2-methyl-5-(phosphooxymethyl)pyrimidine (R03471, EC 2.7.1.49). Catalysed by hydroxymethylpyrimidine/phosphomethylpyrimidine kinase: AX24_14360.
5-(2-Hydroxyethyl)-4-methylthiazole => 4-Methyl-5-(2-phosphooxyethyl)thiazole. ATP + 5-(2-Hydroxyethyl)-4-methylthiazole <=> ADP + 4-Methyl-5-(2-phosphooxyethyl)thiazole (R04448, EC 2.7.1.50). Catalysed by hydroxyethylthiazole kinase: AX24_14355.
Enzyme N6-(dihydrolipoyl)lysine <=> Enzyme N6-(lipoyl)lysine. Enzyme N6-(dihydrolipoyl)lysine + NAD+ <=> Enzyme N6-(lipoyl)lysine + NADH + H+ (R07618, EC 1.8.1.4). Catalysed by dihydrolipoyl dehydrogenase: AX24_02675, AX24_04315.
Pyridoxal <=> Pyridoxal phosphate. ATP + Pyridoxal <=> ADP + Pyridoxal phosphate (R00174, EC 2.7.1.35). Catalysed by pyridoxine kinase: AX24_00640.
L-Methionine => S-Adenosyl-L-methionine. Orthophosphate + Diphosphate + S-Adenosyl-L-methionine <=> ATP + L-Methionine + H2O (R00177, EC 2.5.1.6). Catalysed by S-adenosylmethionine synthetase: AX24_05890.
Nicotinamide => Nicotinate. Nicotinamide + H2O <=> Nicotinate + Ammonia (R01268, EC 3.5.1.19). Catalysed by nicotinamidase/pyrazinamidase: AX24_10825.
Nicotinate => Nicotinate D-ribonucleotide. Nicotinate D-ribonucleotide + Diphosphate + ADP + Orthophosphate <=> Nicotinate + 5-Phospho-alpha-D-ribose 1-diphosphate + ATP + H2O + H+ (R01724, EC 6.3.4.21). Catalysed by nicotinate phosphoribosyltransferase: AX24_02850.
Cob(I)alamin => Cobamide coenzyme. ATP + Cob(I)alamin <=> Triphosphate + Cobamide coenzyme (R01492, EC 2.5.1.154, 2.5.1.17). Catalysed by cob(I)alamin adenosyltransferase: AX24_03425; ethanolamine utilization cobalamin adenosyltransferase: AX24_03290.
Pyridoxine <=> Pyridoxine phosphate. ATP + Pyridoxine <=> ADP + Pyridoxine phosphate (R01909, EC 2.7.1.35). Catalysed by pyridoxine kinase: AX24_00640.
L-Cysteine => [Enzyme]-S-sulfanylcysteine. [Enzyme]-cysteine + L-Cysteine <=> [Enzyme]-S-sulfanylcysteine + L-Alanine (R07460, EC 2.8.1.7). Catalysed by cysteine desulfurase: AX24_05065, AX24_05495, AX24_07885.
Octanoic acid => [Lipoyl-carrier protein E2]-N6-octanoyl-L-lysine. ATP + Octanoic acid + Lipoyl-carrier protein E2 <=> [Lipoyl-carrier protein E2]-N6-octanoyl-L-lysine + AMP + Diphosphate (R12429, EC 6.3.1.20). Catalysed by lipoate---protein ligase: AX24_01140, AX24_02030.
7,8-Dihydrobiopterin => Tetrahydrobiopterin. Tetrahydrobiopterin + NADP+ <=> 7,8-Dihydrobiopterin + NADPH + H+ (R11765, EC 1.5.1.3). Catalysed by dihydrofolate reductase: AX24_07135.
THF-polyglutamate <=> THF-polyglutamate. ATP + THF-polyglutamate(n) + L-Glutamate <=> ADP + Orthophosphate + THF-polyglutamate(n+1) (R04241, EC 6.3.2.17). Catalysed by dihydrofolate synthase / folylpolyglutamate synthase: AX24_05270.

## Modules complete in this genome
Tetrahydrofolate biosynthesis, GTP => THF (M00126)
Adenine ribonucleotide biosynthesis, IMP => ADP,ATP (M00049)
Pyrimidine ribonucleotide biosynthesis, UMP => UDP/UTP,CDP/CTP (M00052)
C1-unit interconversion, prokaryotes (M00140)
NAD biosynthesis, aspartate => quinolinate => NAD (M00115)
Menaquinone biosynthesis, chorismate (+ polyprenyl-PP) => menaquinol (M00116)
Pantothenate biosynthesis, valine/L-aspartate => pantothenate (M00119)
Coenzyme A biosynthesis, pantothenate => CoA (M00120)
Molybdenum cofactor biosynthesis, GTP => molybdenum cofactor (M00880)
Heme biosynthesis, bacteria, glutamyl-tRNA => coproporphyrin III => heme (M00926)
Pyridoxal phosphate biosynthesis, R5P + glyceraldehyde-3P + glutamine => pyridoxal-P (M00916)
Cobalamin biosynthesis, anaerobic, uroporphyrinogen III => sirohydrochlorin => cobyrinate a,c-diamide (M00924)
